A KEGG organism pathway
Organism: Bradyrhizobium sp. BWA-3-5 (Prokaryotes > Bacteria > Alphaproteobacteria > Bradyrhizobium)
Projected from a reference pathway through KEGG orthologs, so not all of it need apply to this organism.
Only part of this genome's gene assignments is listed here.

## Genes
- ligA (RX331_08150): DNA ligase (NAD+) [K01972; EC 6.5.1.2]
- dnaG (RX331_33825): DNA primase [K02316; EC 2.7.7.101]
- polA (RX331_36260): DNA polymerase I [K02335; EC 2.7.7.7]
- dnaE (RX331_17780): DNA polymerase III subunit alpha [K02337; EC 2.7.7.7]
- dnaN (RX331_00010): DNA polymerase III subunit beta [K02338; EC 2.7.7.7]
- RX331_19255: DNA polymerase III subunit delta' [K02341; EC 2.7.7.7]
- dnaQ (RX331_00975): DNA polymerase III subunit epsilon [K02342; EC 2.7.7.7]
- rnhA (RX331_04095): ribonuclease HI [K03469; EC 3.1.26.4]

This pathway is DNA replication - Bradyrhizobium sp. BWA-3-5.
KEGG pathway brab03030
Class: Genetic Information Processing > Replication and repair

A complex network of interacting proteins and enzymes is required for DNA replication. Generally, DNA replication follows a multistep enzymatic pathway. At the DNA replication fork, a DNA helicase (DnaB or MCM complex) precedes the DNA synthetic machinery and unwinds the duplex parental DNA in cooperation with the SSB or RPA. On the leading strand, replication occurs continuously in a 5 to 3 direction, whereas on the lagging strand, DNA replication occurs discontinuously by synthesis and joining of short Okazaki fragments. In prokaryotes, the leading strand replication apparatus consists of a DNA polymerase (pol III core), a sliding clamp (beta), and a clamp loader (gamma delta complex). The DNA primase (DnaG) is needed to form RNA primers. Normally, during replication of the lagging-strand DNA template, an RNA primer is removed either by an RNase H or by the 5 to 3 exonuclease activity of DNA pol I, and the DNA ligase joins the Okazaki fragments. In eukaryotes, three DNA polymerases (alpha, delta, and epsilon) have been identified. DNA primase forms a permanent complex with DNA polymerase alpha. PCNA and RFC function as a clamp and a clamp loader. FEN 1 and RNase H1 remove the RNA from the Okazaki fragments and DNA ligase I joins the DNA.
